Methane metabolism in Neisseria meningitidis serogroup A / serotype 4A (strain Z2491)
Subsystem of Path2Models BMID000000141916, a genome-scale metabolic model of Neisseria meningitidis serogroup A / serotype 4A (strain Z2491). It holds 25 reactions and 33 genes.
The model assigns no subsystems; reactions are grouped by the KEGG pathway of their KEGG reaction, so a group may be only a fragment of its pathway. Arrows are two-way because the pipeline did not curate directions.

1. D-fructose-1,6-bisphosphate D-glyceraldehyde-3-phosphate-lyase (glycerone-phosphate-forming) (MNXR2184_i), EC 4.1.2.13
   D-fructofuranose 1,6-bisphosphate(4-) <=> D-glyceraldehyde 3-phosphate + glycerone phosphate  (intracellular)
   Genes: NMA0587 or MetaCyc_GI3Q_553_MONOMER

2. D-Fructose-1,6-bisphosphate 1-phosphohydrolase (MNXR39683_i), EC 3.1.3.11
   H2O + D-fructofuranose 1,6-bisphosphate(4-) <=> beta-D-fructofuranose 6-phosphate(2-) + phosphate  (intracellular)
   Genes: NMA1259 or MetaCyc_GI3Q_1157_MONOMER

3. ATP:D-fructose-6-phosphate 1-phosphotransferase (MNXR39694_i), EC 2.7.1.11
   H(+) + D-fructofuranose 1,6-bisphosphate(4-) + ADP <=> ATP + beta-D-fructofuranose 6-phosphate(2-)  (intracellular)
   Genes: NMA1259

4. 3-Phosphoserine:2-oxoglutarate aminotransferase (MNXR32268_i), EC 2.6.1.52
   2-oxoglutarate + O-phospho-L-serine <=> 3-phospho-hydroxypyruvate + L-glutamate  (intracellular)
   Genes: NMA1894 or MetaCyc_GI3Q_1736_MONOMER

5. 3-Phospho-D-glycerate:NAD+ 2-oxidoreductase (MNXR4184_i), EC 1.1.1.95
   H(+) + NADH(2-) + 3-phospho-hydroxypyruvate <=> 3-phospho-D-glycerate + NAD(+)  (intracellular)

6. 2-Phospho-D-glycerate 2,3-phosphomutase (MNXR4195_i), EC 5.4.2.1, 5.4.2.4
   3-phospho-D-glycerate <=> 2-phospho-D-glycerate  (intracellular)
   Genes: MetaCyc_GI3Q_1648_MONOMER

7. 2-phospho-D-glycerate hydro-lyase (phosphoenolpyruvate-forming) (MNXR1898_i), EC 4.2.1.11
   H2O + phosphoenolpyruvate <=> 2-phospho-D-glycerate  (intracellular)
   Genes: NMA1495 or MetaCyc_GI3Q_1361_MONOMER

8. D-Glycerate:NAD+ 2-oxidoreductase (MNXR2769_i), EC 1.1.1.26, 1.1.1.29, 1.1.1.79, 1.1.1.81
   H(+) + NADH(2-) + 3-hydroxypyruvate <=> D-glycerate + NAD(+)  (intracellular)
   Genes: NMA0274 or MetaCyc_GI3Q_267_MONOMER

9. S-(hydroxymethyl)glutathione dehydrogenase (MNXR2062_i), EC 1.-.-.-, 1.1.1.284
   H(+) + NADH(2-) + S-formylglutathionate(1-) <=> S-(hydroxymethyl)glutathione(1-) + NAD(+)  (intracellular)
   Genes: NMA1518

10. S-(hydroxymethyl)glutathione synthase (MNXR2064_i), EC 4.4.1.22
   formaldehyde + glutathione <=> S-(hydroxymethyl)glutathione(1-)  (intracellular)

11. methanol:NAD+ oxidoreductase (MNXR640_i), EC 1.1.1.244
   H(+) + NADH(2-) + formaldehyde <=> methanol + NAD(+)  (intracellular)
   Genes: NMA0050

12. Methanol:oxygen oxidereductase (MNXR10335_i), EC 1.1.3.13
   hydrogen peroxide + formaldehyde <=> methanol + dioxygen  (intracellular)
   Genes: NMA0050

13. methanol:ferricytochrome-c oxidoreductase (MNXR14745_i), EC 1.1.2.7
   2 H(+) + 2 ferrocytochrome c + formaldehyde <=> methanol + 2 ferricytochrome c  (intracellular)
   Genes: NMA0050

14. (S)-malate:NAD+ oxidoreductase (MNXR3464_i), EC 1.1.1.299, 1.1.1.37, 1.1.1.38
   H(+) + NADH(2-) + oxaloacetate <=> NAD(+) + (S)-malate  (intracellular)

15. O-phospho-L-serine phosphohydrolase (MNXR4486_i), EC 3.1.3.2, 3.1.3.26, 3.1.3.3, 3.1.3.8
   H2O + O-phospho-L-serine <=> L-serine + phosphate  (intracellular)
   Genes: NMA1179 or MetaCyc_GI3Q_1091_MONOMER

16. 5,10-Methylenetetrahydrofolate:glycine hydroxymethyltransferase (MNXR2619_i), EC 2.1.2.1
   (6R)-5,10-methylenetetrahydrofolate + H2O + glycine <=> L-serine + (6S)-5,6,7,8-tetrahydrofolate  (intracellular)
   Genes: NMA1254 or NMA0758 or MetaCyc_GI3Q_1153_MONOMER

17. 5,10-methylenetetrahydromethanopterin:glycine hydroxymethyltransferase (MNXR18595_i), EC 2.1.2.-, 2.1.2.1
   H2O + glycine + 5,10-methylenetetrahydromethanopterin(3-) <=> L-serine + 5,6,7,8-tetrahydromethanopterin(3-)  (intracellular)
   Genes: NMA1254

18. L-Serine:glyoxylate aminotransferase (MNXR5465_i), EC 2.6.1.45
   L-serine + glyoxylate <=> glycine + 3-hydroxypyruvate  (intracellular)
   Genes: NMA1254

19. acetyl-CoA:phosphate acetyltransferase (MNXR4502_i), EC 2.3.1.8
   CoA + acetyl phosphate(2-) <=> acetyl-CoA(4-) + phosphate  (intracellular)
   Genes: NMA0841

20. pyruvate:ferredoxin 2-oxidoreductase (CoA-acetylating) (MNXR56605_i), EC 1.2.7.-, 1.2.7.1
   H(+) + CO(2) + reduced ferredoxin + acetyl-CoA(4-) <=> CoA + oxidized ferredoxin + pyruvate  (intracellular)
   Genes: NMA1142 or NMA1151 or NMA1554 or NMA1555 or NMA1556

21. ATP:pyruvate,water phosphotransferase (MNXR4414_i), EC 2.7.9.2
   H2O + pyruvate + ATP <=> 2 H(+) + AMP + phosphoenolpyruvate + phosphate  (intracellular)
   Genes: NMA0826 or NMA0177 or MetaCyc_GI3Q_764_MONOMER

22. phosphate:oxaloacetate carboxy-lyase (adding phosphate;phosphoenolpyruvate-forming) (MNXR4381_i), EC 4.1.1.31
   H(+) + oxaloacetate + phosphate <=> CO(2) + H2O + phosphoenolpyruvate  (intracellular)
   Genes: NMA0374

23. Acetate:CoA ligase (AMP-forming) (MNXR453_i), EC 6.2.1.1
   diphosphate(3-) + AMP + acetyl-CoA(4-) <=> CoA + acetate + ATP  (intracellular)

24. ATP:acetate phosphotransferase (MNXR390_i), EC 2.7.2.1, 2.7.2.15
   acetyl phosphate(2-) + ADP <=> acetate + ATP  (intracellular)
   Genes: NMA1718 or NMA2050 or MetaCyc_GI3Q_1563_MONOMER or MetaCyc_GI3Q_1886_MONOMER

25. S-Formylglutathione hydrolase (MNXR4826_i), EC 3.1.2.12
   H2O + S-formylglutathionate(1-) <=> H(+) + formate + glutathione  (intracellular)
   Genes: NMA1519